One subsystem of LrGG_Model (egreen18/LrGG_GEM), a genome-scale metabolic model of an organism or community that the file does not name: 3 reactions and 4 genes.
The model file names no subsystems; reactions are grouped by the subsystem or pathway that their identifiers have in BiGG, VMH, KEGG or MetaCyc, so a group may be only a fragment of its pathway.

1. FMN reductase  NADPH dependent
   2 H+ + NADPH + FMN → NADP+ + Flavin mononucleotide reduced  (cytosol)
   Genes: lcl_NC_013198_1_prot_WP_005685999_1_1886

2. Menaquinol oxidase  71 protons
   0.5 O2 [cytosol] + 2 H+ [cytosol] + Menaquinol 7 [cytosol] → H2O [cytosol] + 2 H+ [extracellular space] + Menaquinone 7 [cytosol]
   Genes: lcl_NC_013198_1_prot_WP_005684670_1_2151 and lcl_NC_013198_1_prot_WP_014569980_1_2150

3. NADH dehydrogenase  Menaquinone 7  no proton
   H+ + NADH + Menaquinone 7 → NAD+ + Menaquinol 7  (cytosol)
   Genes: lcl_NC_013198_1_prot_WP_005685266_1_2476

Genes: lcl_NC_013198_1_prot_WP_005684670_1_2151, lcl_NC_013198_1_prot_WP_014569980_1_2150, lcl_NC_013198_1_prot_WP_005685999_1_1886, lcl_NC_013198_1_prot_WP_005685266_1_2476

Subsystem: Membrane bioenergetics